One subsystem of Staphylococcus aureus subsp. aureus COL (ModelSEED/ProjectNotebooks), a genome-scale metabolic model of Staphylococcus aureus subsp. aureus COL: 15 reactions and 14 genes.
The model file names no subsystems; reactions are grouped by the subsystem or pathway that their identifiers have in BiGG, VMH, KEGG or MetaCyc, so a group may be only a fragment of its pathway.

- D-Ribose + ATP ⇌ ADP + ribose-5-phosphate in the cytosol. ATP:D-ribose 5-phosphotransferase (EC 2.7.1.15), encoded by peg_716.
- ribose-5-phosphate + ATP ⇌ PRPP + AMP in the cytosol. ATP:D-ribose-5-phosphate pyrophosphotransferase (EC 2.7.6.1), encoded by peg_999.
- ribose-5-phosphate ⇌ D-Ribulose5-phosphate in the cytosol. D-Ribose-5-phosphate ketol-isomerase (EC 5.3.1.6), encoded by peg_2391.
- D-Ribulose5-phosphate + Formaldehyde ⇌ D-arabino-6-Phospho-hex-3-ulose in the cytosol. D-arabino-3-Hexulose 6-phosphate formaldehyde-lyase (EC 4.1.2.43), encoded by peg_110.
- D-Ribulose5-phosphate ⇌ D-Xylulose5-phosphate in the cytosol. D-Ribulose-5-phosphate 3-epimerase (EC 5.1.3.1), encoded by peg_1661.
- Sedoheptulose7-phosphate + Glyceraldehyde3-phosphate ⇌ ribose-5-phosphate + D-Xylulose5-phosphate in the cytosol. Sedoheptulose-7-phosphate:D-glyceraldehyde-3-phosphate (EC 2.2.1.1), encoded by peg_1465.
- Ribose 1-phosphate ⇌ ribose-5-phosphate in the cytosol. D-Ribose 1,5-phosphomutase (EC 5.4.2.2, 5.4.2.7), encoded by peg_595.
- GLCN + ATP ⇌ 6-Phospho-D-gluconate + ADP in the cytosol. ATP:D-Gluconate 6-phosphotransferase (EC 2.7.1.12), encoded by peg_2564.
- 6-phospho-D-glucono-1-5-lactone + H2O ⇌ 6-Phospho-D-gluconate + H+ in the cytosol. 6-Phospho-D-glucono-1,5-lactone lactonohydrolase (EC 3.1.1.31), encoded by peg_1952.
- 6-Phospho-D-gluconate + NADP → D-Ribulose5-phosphate + NADPH + CO2 in the cytosol. 6-Phospho-D-gluconate:NADP+ 2-oxidoreductase (decarboxylating) (EC 1.1.1.351, 1.1.1.44), encoded by peg_1787.
- deoxyribose-1-phosphate ⇌ deoxyribose-5-phosphate in the cytosol. 2-Deoxy-D-ribose 1-phosphate 1,5-phosphomutase (EC 5.4.2.7), encoded by peg_595.
- deoxyribose-5-phosphate ⇌ Acetaldehyde + Glyceraldehyde3-phosphate in the cytosol. 2-Deoxy-D-ribose-5-phosphate acetaldehyde-lyase (EC 4.1.2.4), encoded by peg_594 or peg_2135.
- Sedoheptulose7-phosphate + Glyceraldehyde3-phosphate ⇌ D-fructose-6-phosphate + D-Erythrose4-phosphate in the cytosol. Sedoheptulose-7-phosphate:D-glyceraldehyde-3-phosphate (EC 2.2.1.2), encoded by peg_496.
- ADP + deoxyribose-5-phosphate ⇌ Thyminose + ATP in the cytosol. Deoxyribokinase (EC 2.7.1.15), encoded by peg_716.
- NADP + beta-D-Glucose 6-phosphate ⇌ NADPH + 6-phospho-D-glucono-1-5-lactone + H+ in the cytosol. beta-D-Glucose-6-phosphate:NADP+ 1-oxoreductase (EC 1.1.1.49), encoded by peg_1782.

Subsystem: Pentose phosphate pathway